Path2Models BMID000000142731: Methane metabolism
Organism: Helicobacter pylori (strain India7)
18 reactions and 17 genes.
The model assigns no subsystems; reactions are grouped by the KEGG pathway of their KEGG reaction, so a group may be only a fragment of its pathway. Arrows are two-way because the pipeline did not curate directions.

- D-fructofuranose 1,6-bisphosphate(4-) <=> D-glyceraldehyde 3-phosphate + glycerone phosphate in the intracellular. D-fructose-1,6-bisphosphate D-glyceraldehyde-3-phosphate-lyase (glycerone-phosphate-forming) (EC 4.1.2.13), encoded by HPIN_00855.
- H2O + D-fructofuranose 1,6-bisphosphate(4-) <=> beta-D-fructofuranose 6-phosphate(2-) + phosphate in the intracellular. D-Fructose-1,6-bisphosphate 1-phosphohydrolase (EC 3.1.3.11), encoded by HPIN_07355.
- H(+) + D-fructofuranose 1,6-bisphosphate(4-) + ADP <=> ATP + beta-D-fructofuranose 6-phosphate(2-) in the intracellular. ATP:D-fructose-6-phosphate 1-phosphotransferase (EC 2.7.1.11), encoded by HPIN_07355.
- H(+) + NADH(2-) + 3-phospho-hydroxypyruvate <=> 3-phospho-D-glycerate + NAD(+) in the intracellular. 3-Phospho-D-glycerate:NAD+ 2-oxidoreductase (EC 1.1.1.95), encoded by HPIN_05210.
- 3-phospho-D-glycerate <=> 2-phospho-D-glycerate in the intracellular. 2-Phospho-D-glycerate 2,3-phosphomutase (EC 5.4.2.1, 5.4.2.4), encoded by HPIN_04970.
- H2O + phosphoenolpyruvate <=> 2-phospho-D-glycerate in the intracellular. 2-phospho-D-glycerate hydro-lyase (phosphoenolpyruvate-forming) (EC 4.2.1.11), encoded by HPIN_00750.
- H(+) + NADH(2-) + formaldehyde <=> methanol + NAD(+) in the intracellular. methanol:NAD+ oxidoreductase (EC 1.1.1.244), encoded by HPIN_02185 or HPIN_02235.
- hydrogen peroxide + formaldehyde <=> methanol + dioxygen in the intracellular. Methanol:oxygen oxidereductase (EC 1.1.3.13), encoded by HPIN_02185 or HPIN_02235.
- 2 H(+) + 2 ferrocytochrome c + formaldehyde <=> methanol + 2 ferricytochrome c in the intracellular. methanol:ferricytochrome-c oxidoreductase (EC 1.1.2.7), encoded by HPIN_02185 or HPIN_02235.
- H2O + O-phospho-L-serine <=> L-serine + phosphate in the intracellular. O-phospho-L-serine phosphohydrolase (EC 3.1.3.2, 3.1.3.26, 3.1.3.3, 3.1.3.8), encoded by HPIN_03380.
- (6R)-5,10-methylenetetrahydrofolate + H2O + glycine <=> L-serine + (6S)-5,6,7,8-tetrahydrofolate in the intracellular. 5,10-Methylenetetrahydrofolate:glycine hydroxymethyltransferase (EC 2.1.2.1), encoded by HPIN_06220.
- H2O + glycine + 5,10-methylenetetrahydromethanopterin(3-) <=> L-serine + 5,6,7,8-tetrahydromethanopterin(3-) in the intracellular. 5,10-methylenetetrahydromethanopterin:glycine hydroxymethyltransferase (EC 2.1.2.-, 2.1.2.1), encoded by HPIN_06220.
- L-serine + glyoxylate <=> glycine + 3-hydroxypyruvate in the intracellular. L-Serine:glyoxylate aminotransferase (EC 2.6.1.45), encoded by HPIN_06220.
- CoA + acetyl phosphate(2-) <=> acetyl-CoA(4-) + phosphate in the intracellular. acetyl-CoA:phosphate acetyltransferase (EC 2.3.1.8), encoded by HPIN_04600.
- H(+) + CO(2) + reduced ferredoxin + acetyl-CoA(4-) <=> CoA + oxidized ferredoxin + pyruvate in the intracellular. pyruvate:ferredoxin 2-oxidoreductase (CoA-acetylating) (EC 1.2.7.-, 1.2.7.1), encoded by HPIN_05475 or HPIN_05480 or HPIN_05485 or HPIN_05490.
- H2O + pyruvate + ATP <=> 2 H(+) + AMP + phosphoenolpyruvate + phosphate in the intracellular. ATP:pyruvate,water phosphotransferase (EC 2.7.9.2), encoded by HPIN_00580.
- diphosphate(3-) + AMP + acetyl-CoA(4-) <=> CoA + acetate + ATP in the intracellular. Acetate:CoA ligase (AMP-forming) (EC 6.2.1.1), encoded by HPIN_01875.
- acetyl phosphate(2-) + ADP <=> acetate + ATP in the intracellular. ATP:acetate phosphotransferase (EC 2.7.2.1, 2.7.2.15), encoded by HPIN_04595.

Genes: HPIN_00855, HPIN_00750, HPIN_04970, HPIN_07355, HPIN_05475, HPIN_05480, HPIN_05485, HPIN_05490, HPIN_01875, HPIN_05210, HPIN_03380, HPIN_06220, HPIN_04600, HPIN_04595, HPIN_00580, HPIN_02185, HPIN_02235